AGORA2 Bifidobacterium animalis lactis Bi 07, a genome-scale metabolic model of Bifidobacterium animalis lactis Bi 07: subsystems with one or two reactions

Glutathione metabolism
1. Alanyl Aminopeptidase (Cys-Gly) (AMPTASECG), EC 3.4.11.1, 3.4.11.2, 3.4.11.23, 3.4.13.-, 3.4.13.18
   L-cysteinylglycine + H2O → L-cysteine + Glycine  (cytosol)
   Genes: 742729.5.peg.1334 or 742729.5.peg.547

Biotin metabolism
1. biotin-[acetyl-CoA-carboxylase] ligase, irreversible (BACCLi), EC 6.2.1.11, 6.3.4.9, 6.3.4.10, 6.3.4.11, 6.3.4.15
   Biotinyl-5-AMP + Diphosphate → ATP + Biotin + H+  (cytosol)
   Genes: 742729.5.peg.322
2. biotin-carboxyl-carrier-protein:carbon-dioxide ligase (ADP-forming) (BTNCLi)
   Holocarboxylase (biotin covalent bound to Lys residue of apoC) + ATP + Bicarbonate → ADP + Carboxybiotin-carboxyl-carrier protein + H+ + phosphate  (cytosol)
   Genes: (742729.5.peg.324 or 742729.5.peg.140) and (742729.5.peg.324 or 742729.5.peg.140) and 742729.5.peg.322

Benzoate degradation
1. 4-carboxymuconolactone decarboxylase (CMLDC), EC 4.1.1.44
   2-Carboxy-2,5-dihydro-5-oxofuran-2-acetate + H+ → 5-Oxo-4,5-dihydrofuran-2-acetate + CO2  (cytosol)
   Genes: 742729.5.peg.866 or 742729.5.peg.111 or 742729.5.peg.112

Heme synthesis
1. Coproporphyrinogen Oxidase (O2 Required) (CPPPGO), EC 1.3.3.3
   Coproporphyrinogen III + 2 H+ + O2 → 2 CO2 + 2 H2O + Protoporphyrinogen IX  (cytosol)
   Genes: 742729.5.peg.898

Cholesterol metabolism
1. Dimethylallyltranstransferase (DMATT), EC 2.5.1.1
   Dimethylallyl diphosphate + Isopentenyl diphosphate → Geranyl diphosphate + Diphosphate  (cytosol)
   Genes: 742729.5.peg.1110
2. Geranyltranstransferase (GRTT), EC 2.5.1.10
   Geranyl diphosphate + Isopentenyl diphosphate → Farnesyl diphosphate + Diphosphate  (cytosol)
   Genes: 742729.5.peg.1110

Nucleotide sugar metabolism
1. Glucose-1-Phosphate Thymidylyltransferase (G1PTT), EC 2.7.7.24
   dTTP + D-Glucose 1-phosphate + H+ → dTDP-glucose(2-) + Diphosphate  (cytosol)
   Genes: 742729.5.peg.1385
2. DTDPglucose 4, 6-Dehydratase (TDPGDH), EC 4.2.1.46
   dTDP-glucose(2-) → dTDP-4-dehydro-6-deoxy-alpha-D-glucose(2-) + H2O  (cytosol)
   Genes: 742729.5.peg.1407 or 742729.5.peg.1387

Heparan sulfate degradation
1. B-galactosidase (Lactulose) (GALASE_LACTL)
   H2O + Lactulose → D-Fructose + D-Galactose  (cytosol)
   Genes: 742729.3.47_16.peg or 742729.3.479_12.peg or 742729.3.486_16.peg

Lipopolysaccharide biosynthesis
1. Glucosyltransferase IV, reversible (GLCTR4r), EC 2.4.1.-
   phosphate + Sucrose ⇌ D-Fructose + D-Glucose 1-phosphate  (cytosol)
   Genes: 742729.5.peg.137
2. dTDP-4-dehydrorhamnose reductase, reversible (TDPDRRr), EC 1.1.1.133
   dTDP-4-dehydro-6-deoxy-L-mannose(2-) + H+ + NADPH ⇌ dTDP-L-rhamnose + NADP+  (cytosol)
   Genes: 742729.5.peg.1386

tRNA Charging
1. Glutamyl-tRNA synthetase (GLUTRS), EC 6.1.1.17
   ATP + L-glutamate + tRNA (Glu) → AMP + L-Glutamyl-tRNA(Glu) + Diphosphate  (cytosol)
   Genes: 742729.5.peg.242

Tetrahydrobiopterin metabolism
1. GTP Cyclohydrolase I (GTPCI), EC 3.5.4.16
   GTP + H2O → 7,8-dihydroneopterin 3-triphosphate(4-) + Formate + H+  (cytosol)

Miscellaneous
1. Carboxylic Acid Dissociation (H2CO3D), EC 4.2.1.1
   CO2 + H2O ⇌ H+ + Bicarbonate  (cytosol)
   Genes: 742729.5.peg.55

Selenoamino acid metabolism
1. Cystathionine Gamma-Lyase (HMR_7137), EC 4.4.1.1
   H2O + selenomethionine ⇌ 2-Oxobutanoate + Methaneselenol + Ammonium  (cytosol)
   Genes: 742729.3.436.peg or 742729.3.567.peg

Fatty acid oxidation
1. Malonyl Coenzyme A-Acp Transacylase (MCOATA), EC 2.3.1.85
   acyl carrier protein + Malonyl-CoA ⇌ CoA + Malonyl-[acyl-carrier protein]  (cytosol)

Glyoxylate and dicarboxylate metabolism
1. Phosphoglycolate Phosphatase (PGLYCP), EC 3.1.3.18
   2-phosphonatoglycolate(3-) + H2O → glycolate + phosphate  (cytosol)
   Genes: 742729.5.peg.812

Oxidative phosphorylation
1. Inorganic Diphosphatase (PPA), EC 3.6.1.1
   H2O + Diphosphate → H+ + 2 phosphate  (cytosol)
   Genes: 742729.5.peg.1459

Lipoate metabolism
1. RE1944 (RE1944C), EC 2.3.1.65
   ATP + Lipoate ⇌ lipoyl-AMP(1-) + Diphosphate  (cytosol)
   Genes: 742729.5.peg.1367

ROS detoxification
1. hydrogen peroxide reductase (thioredoxin) (THIORDXi), EC 1.11.1.7
   Hydrogen peroxide + Reduced thioredoxin → 2 H2O + Oxidized thioredoxin  (cytosol)
   Genes: 742729.5.peg.1378

Others
1. Peptide-methionine thioredoxin-disulfide S-oxidoreductase (TRDOXOX)
   H2O + Peptide-L-methionine + Oxidized thioredoxin ⇌ Peptide-L-methionine (R)-S-oxide + Reduced thioredoxin  (cytosol)
   Genes: 742729.5.peg.1051

Sulfur metabolism
1. Thioredoxin reductase (EC 1.8.1.9) (TRDRr)
   H+ + NADPH + Oxidized thioredoxin ⇌ NADP+ + Reduced thioredoxin  (cytosol)
   Genes: 742729.5.peg.1618

Unassigned
1. Isocitrate:NADP+ Oxidoreductase (Decarboxylating) Ec:1.1.1.42 (r0422)
   Isocitrate + NADP+ ⇌ oxalatosuccinate(3-) + H+ + NADPH  (cytosol)
   Genes: 742729.5.peg.777
2. Oxalosuccinate:NADP+ Oxidoreductase (Decarboxylating) Ec:1.1.1.42 (r0082)
   oxalatosuccinate(3-) + H+ → 2-Oxoglutarate + CO2  (cytosol)
   Genes: 742729.5.peg.777